Folate metabolism in Homo sapiens
Subsystem of blankName (saracardoso/Metabolic_Models), a genome-scale metabolic model of Homo sapiens. It holds 62 reactions and 18 genes.

1. MAR03925, EC 1.5.1.34
   dihydrobiopterin + H+ + NADH <-> NAD+ + tetrahydrobiopterin  (cytosol)
   Genes: QDPR
   Evidence: PMID 7317032
   KEGG R01793; MetaNetX MNXR107172, MNXR97436

2. MAR04654, EC 1.5.1.3
   folate + NADH <-> dihydrofolate + NAD+  (cytosol)
   Genes: DHFR2 or DHFR
   Evidence: PMID 15153070, 1631094, 6882460
   KEGG R02235; MetaNetX MNXR97399

3. MAR04332, EC 1.5.1.3
   dihydrofolate + H+ + NADH <-> NAD+ + THF  (cytosol)
   Genes: DHFR2 or DHFR
   Evidence: PMID 15153070, 1631094, 6882460
   KEGG R00936; MetaNetX MNXR97402

4. MAR03972
   formaldehyde + THF -> 5,10-methylene-THF + H2O  (cytosol)
   KEGG R09093 Closed in the default model.

5. MAR04446, EC 1.5.1.20
   5,10-methylene-THF + 2 H+ + NADPH -> 5-methyl-THF + NADP+  (cytosol)
   Genes: MTHFR
   Evidence: PMID 7920641
   KEGG R01224; MetaNetX MNXR101752

6. MAR04448, EC 1.5.1.20
   5,10-methylene-THF + 2 H+ + NADH -> 5-methyl-THF + NAD+  (cytosol)
   Genes: MTHFR
   Evidence: PMID 1119805, 2383427
   KEGG R07168; MetaNetX MNXR101751

7. MAR04333, EC 1.5.1.3
   dihydrofolate + H+ + NADPH <-> NADP+ + THF  (cytosol)
   Genes: DHFR2 or DHFR
   Evidence: PMID 15153070, 16171773, 1631094, 6882460, 962851
   KEGG R00939; MetaNetX MNXR97401

8. MAR04338, EC 3.5.4.9, 6.3.4.3
   ATP + formate + THF -> 10-formyl-THF + ADP + Pi  (cytosol)
   Genes: MTHFD1
   Evidence: PMID 12024029, 16171773, 3053686
   KEGG R00943; MetaNetX MNXR99672 Closed in the default model.

9. MAR04336, EC 1.5.1.6
   10-formyl-THF + H2O + NADP+ -> CO2 + H+ + NADPH + THF  (cytosol)
   Genes: ALDH1L2 or ALDH1L1
   Evidence: PMID 10204077, 12065246, 2733692, 3196754
   KEGG R00941; MetaNetX MNXR99670 Closed in the default model.

10. MAR08108, EC 6.3.2.17
   4 ATP + 4 glutamate + THF -> 4 ADP + 4 H+ + pentaglutamyl-folate(THF) + 4 Pi  (cytosol)
   Genes: FPGS
   MetaNetX MNXR99625

11. MAR08109, EC 6.3.2.17
   ATP + glutamate + pentaglutamyl-folate(THF) -> ADP + H+ + hexaglutamyl-folate(THF) + Pi  (cytosol)
   Genes: FPGS
   MetaNetX MNXR99626

12. MAR08110, EC 6.3.2.17
   ATP + glutamate + hexaglutamyl-folate(THF) -> ADP + H+ + heptaglutamyl-folate(THF) + Pi  (cytosol)
   Genes: FPGS
   MetaNetX MNXR99627

13. MAR04503, EC 3.5.4.9
   10-formyl-THF + H+ <-> 5,10-methenyl-THF + H2O  (cytosol)
   Genes: MTHFD1
   Evidence: PMID 12937168, 16171773, 3053686
   KEGG R01655; MetaNetX MNXR101748

14. MAR03929, EC 4.3.1.4
   5,10-methenyl-THF + NH3 -> 5-formiminotetrahydrofolate + H+  (cytosol)
   Genes: FTCD
   Evidence: PMID 10673422, 10773664, 14697341, 15272307, 7050870
   KEGG R02302; MetaNetX MNXR99667 Closed in the default model.

15. MAR04442, EC 1.5.1.5
   5,10-methenyl-THF + NADPH -> 5,10-methylene-THF + NADP+  (cytosol)
   Genes: MTHFD1
   Evidence: PMID 12937168, 14597174, 15033905, 16171773, 23838, 3053686, 8218174
   KEGG R01220; MetaNetX MNXR101749 Closed in the default model.

16. MAR08144, EC 1.5.1.5
   5,10-methenyl-THF + NADH -> 5,10-methylene-THF + NAD+  (cytosol)
   Genes: MTHFD1
   KEGG R01218; MetaNetX MNXR101750 Closed in the default model.

17. MAR07908, EC 6.3.2.17
   10-formyl-THF + 4 ATP + 4 glutamate -> 10-formyl-THF-glu(5) + 4 ADP + 4 H+ + 4 Pi  (cytosol)
   Genes: FPGS
   KEGG R01654; MetaNetX MNXR99631

18. MAR07910, EC 6.3.2.17
   10-formyl-THF-glu(5) + ATP + glutamate -> 10-formyl-THF-glu(6) + ADP + H+ + Pi  (cytosol)
   Genes: FPGS
   MetaNetX MNXR99632

19. MAR07912, EC 6.3.2.17
   10-formyl-THF-glu(6) + ATP + glutamate -> 10-formyl-THF-glu(7) + ADP + H+ + Pi  (cytosol)
   Genes: FPGS
   MetaNetX MNXR99624

20. MAR04655, EC 1.5.1.3
   folate + NADPH <-> dihydrofolate + NADP+  (cytosol)
   Genes: DHFR2 or DHFR
   Evidence: PMID 15153070, 16171773, 1631094, 4396284, 6882460, 962851
   KEGG R02236; MetaNetX MNXR97400

21. MAR08105, EC 6.3.2.17
   4 ATP + dihydrofolate + 4 glutamate -> 4 ADP + 4 H+ + pentaglutamyl-folate(DHF) + 4 Pi  (cytosol)
   Genes: FPGS
   MetaNetX MNXR99628

22. MAR08106, EC 6.3.2.17
   ATP + glutamate + pentaglutamyl-folate(DHF) -> ADP + H+ + hexaglutamyl-folate(DHF) + Pi  (cytosol)
   Genes: FPGS
   MetaNetX MNXR99629

23. MAR08107, EC 6.3.2.17
   ATP + glutamate + hexaglutamyl-folate(DHF) -> ADP + H+ + heptaglutamyl-folate(DHF) + Pi  (cytosol)
   Genes: FPGS
   MetaNetX MNXR99630

24. MAR04656, EC 1.5.1.3
   folate + NADPH -> dihydrofolate + NADP+  (mitochondria)
   Genes: DHFR2 or DHFR
   Evidence: PMID 15153070, 16171773, 1631094, 4396284, 6882460, 962851
   KEGG R02236; MetaNetX MNXR97400

25. MAR04335, EC 1.5.1.3
   dihydrofolate + H+ + NADPH <-> NADP+ + THF  (mitochondria)
   Genes: DHFR2 or DHFR
   Evidence: PMID 15153070, 16171773, 1631094, 6882460, 962851
   KEGG R00939; MetaNetX MNXR97401

26. MAR03923, EC 1.8.1.4, 2.1.2.10
   glycine + NAD+ + THF -> 5,10-methylene-THF + CO2 + H+ + NADH + NH3  (mitochondria)
   Genes: DLD and GCSH and AMT and GLDC
   Evidence: PMID 7916605
   KEGG R01221; MetaNetX MNXR100330 Closed in the default model.

27. MAR04340, EC 3.5.4.9, 6.3.4.3
   ATP + formate + THF -> 10-formyl-THF + ADP + Pi  (mitochondria)
   Genes: MTHFD2 or MTHFD1L or MTHFD2L
   Evidence: PMID 12024029, 16171773, 3053686
   KEGG R00943; MetaNetX MNXR99672

28. MAR04505, EC 3.5.4.9
   10-formyl-THF + H+ -> 5,10-methenyl-THF + H2O  (mitochondria)
   Genes: MTHFD2 or MTHFD1L or MTHFD2L
   Evidence: PMID 12937168, 16171773, 3053686
   KEGG R01655; MetaNetX MNXR101748 Closed in the default model.

29. MAR04440, EC 1.5.1.15
   5,10-methenyl-THF + NADH -> 5,10-methylene-THF + NAD+  (mitochondria)
   Genes: MTHFD2 or MTHFD2L
   Evidence: PMID 12024029, 1392622, 16171773, 3258307, 8218174
   KEGG R01218; MetaNetX MNXR101750 Closed in the default model.

30. MAR04444, EC 1.5.1.5
   5,10-methenyl-THF + NADPH -> 5,10-methylene-THF + NADP+  (mitochondria)
   Genes: MTHFD2 or MTHFD1 or MTHFD1L
   Evidence: PMID 12937168, 14597174, 15033905, 16171773, 23838, 3053686, 8218174
   KEGG R01220; MetaNetX MNXR101749 Closed in the default model.

31. MAR04665, EC 2.1.2.10
   5,10-methenyl-THF + H2O -> 5-formyl-THF + H+  (mitochondria)
   Genes: DLD and GCSH and AMT and GLDC
   Evidence: PMID 7916605
   KEGG R02300; MetaNetX MNXR99614

32. MAR04666, EC 6.3.3.2
   5-formyl-THF + ATP -> 5,10-methenyl-THF + ADP + Pi  (mitochondria)
   Genes: MTHFS
   Evidence: PMID 12207015, 12764149, 8522195
   KEGG R02301; MetaNetX MNXR99668

33. MAR07909, EC 6.3.2.17
   10-formyl-THF + 4 ATP + 4 glutamate -> 10-formyl-THF-glu(5) + 4 ADP + 4 H+ + 4 Pi  (mitochondria)
   Genes: FPGS
   KEGG R01654; MetaNetX MNXR99631

34. MAR07911, EC 6.3.2.17
   10-formyl-THF-glu(5) + ATP + glutamate -> 10-formyl-THF-glu(6) + ADP + H+ + Pi  (mitochondria)
   Genes: FPGS
   MetaNetX MNXR99632

35. MAR07913, EC 6.3.2.17
   10-formyl-THF-glu(6) + ATP + glutamate -> 10-formyl-THF-glu(7) + ADP + H+ + Pi  (mitochondria)
   Genes: FPGS
   MetaNetX MNXR99646

36. MAR08115, EC 6.3.2.17
   4 ATP + 4 glutamate + THF -> 4 ADP + 4 H+ + pentaglutamyl-folate(THF) + 4 Pi  (mitochondria)
   Genes: FPGS
   MetaNetX MNXR99646

37. MAR08116, EC 6.3.2.17
   ATP + glutamate + pentaglutamyl-folate(THF) -> ADP + H+ + hexaglutamyl-folate(THF) + Pi  (mitochondria)
   Genes: FPGS
   MetaNetX MNXR99626

38. MAR08117, EC 6.3.2.17
   ATP + glutamate + hexaglutamyl-folate(THF) -> ADP + H+ + heptaglutamyl-folate(THF) + Pi  (mitochondria)
   Genes: FPGS
   MetaNetX MNXR99627

39. MAR08112, EC 6.3.2.17
   4 ATP + dihydrofolate + 4 glutamate -> 4 ADP + 4 H+ + pentaglutamyl-folate(DHF) + 4 Pi  (mitochondria)
   Genes: FPGS
   MetaNetX MNXR99628

40. MAR08113, EC 6.3.2.17
   ATP + glutamate + pentaglutamyl-folate(DHF) -> ADP + H+ + hexaglutamyl-folate(DHF) + Pi  (mitochondria)
   Genes: FPGS
   MetaNetX MNXR99629

41. MAR08114, EC 6.3.2.17
   ATP + glutamate + hexaglutamyl-folate(DHF) -> ADP + H+ + heptaglutamyl-folate(DHF) + Pi  (mitochondria)
   Genes: FPGS
   MetaNetX MNXR99630

42. MAR09726, EC 2.1.2.5
   5-formyl-THF + glutamate -> H+ + THF + N-formyl-L-glutamate  (cytosol)
   Genes: FTCD
   KEGG R03189; MetaNetX MNXR100282 Closed in the default model.

43. MAR07922, EC 3.4.19.9
   10-formyl-THF-glu(7) + H2O -> 10-formyl-THF-glu(6) + glutamate  (extracellular)
   Genes: GGH

44. MAR07921, EC 3.4.19.9
   10-formyl-THF-glu(6) + H2O -> 10-formyl-THF-glu(5) + glutamate  (extracellular)
   Genes: GGH

45. MAR07920, EC 3.4.19.9
   10-formyl-THF-glu(5) + 4 H2O -> 10-formyl-THF + 4 glutamate  (extracellular)
   Genes: GGH

46. MAR07925, EC 3.4.19.9
   10-formyl-THF-glu(7) + H2O -> 10-formyl-THF-glu(6) + glutamate  (lysosome)
   Genes: GGH

47. MAR07919, EC 3.4.19.9
   10-formyl-THF-glu(6) + H2O -> 10-formyl-THF-glu(5) + glutamate  (lysosome)
   Genes: GGH

48. MAR07916, EC 3.4.19.9
   10-formyl-THF-glu(5) + 4 H2O -> 10-formyl-THF + 4 glutamate  (lysosome)
   Genes: GGH

49. MAR08139, EC 3.4.19.9
   H2O + heptaglutamyl-folate(DHF) -> glutamate + hexaglutamyl-folate(DHF)  (extracellular)
   Genes: GGH

50. MAR08135, EC 3.4.19.9
   H2O + hexaglutamyl-folate(DHF) -> glutamate + pentaglutamyl-folate(DHF)  (extracellular)
   Genes: GGH

51. MAR08129, EC 3.4.19.9
   4 H2O + pentaglutamyl-folate(DHF) -> dihydrofolate + 4 glutamate  (extracellular)
   Genes: GGH

52. MAR08140, EC 3.4.19.9
   H2O + heptaglutamyl-folate(DHF) -> glutamate + hexaglutamyl-folate(DHF)  (lysosome)
   Genes: GGH

53. MAR08136, EC 3.4.19.9
   H2O + hexaglutamyl-folate(DHF) -> glutamate + pentaglutamyl-folate(DHF)  (lysosome)
   Genes: GGH

54. MAR08130, EC 3.4.19.9
   4 H2O + pentaglutamyl-folate(DHF) -> dihydrofolate + 4 glutamate  (lysosome)
   Genes: GGH

55. MAR08141, EC 3.4.19.9
   H2O + heptaglutamyl-folate(THF) -> glutamate + hexaglutamyl-folate(THF)  (extracellular)
   Genes: GGH

56. MAR08137, EC 3.4.19.9
   H2O + hexaglutamyl-folate(THF) -> glutamate + pentaglutamyl-folate(THF)  (extracellular)
   Genes: GGH

57. MAR08132, EC 3.4.19.9
   4 H2O + pentaglutamyl-folate(THF) -> 4 glutamate + THF  (extracellular)
   Genes: GGH
   KEGG R04242

58. MAR08142, EC 3.4.19.9
   H2O + heptaglutamyl-folate(THF) -> glutamate + hexaglutamyl-folate(THF)  (lysosome)
   Genes: GGH

59. MAR08138, EC 3.4.19.9
   H2O + hexaglutamyl-folate(THF) -> glutamate + pentaglutamyl-folate(THF)  (lysosome)
   Genes: GGH

60. MAR08133, EC 3.4.19.9
   4 H2O + pentaglutamyl-folate(THF) -> 4 glutamate + THF  (lysosome)
   Genes: GGH
   KEGG R04242

61. MAR08143, EC 6.3.3.2
   5-formyl-THF + ATP -> 5,10-methenyl-THF + ADP + Pi  (cytosol)
   Genes: MTHFS
   KEGG R02301; MetaNetX MNXR99672

62. MAR08758, EC 1.5.1.6
   formate + NAD+ -> CO2 + NADH  (cytosol)
   Genes: ALDH1L2 or ALDH1L1
   Rhea 15986, 15985; KEGG R00519; MetaNetX MNXR99501 Closed in the default model.

Genes: DLD, GCSH, AMT, GLDC, QDPR, FTCD, DHFR2, DHFR, ALDH1L2, ALDH1L1, MTHFD1, MTHFD2, MTHFD1L, MTHFD2L, MTHFR, MTHFS, FPGS, GGH